2-Oxocarboxylic acid metabolism - Methylorubrum extorquens PA1
KEGG pathway mex01210
Organism: Methylorubrum extorquens PA1 (Prokaryotes > Bacteria > Alphaproteobacteria > Methylorubrum)
Projected from a reference pathway through KEGG orthologs, so not all of it need apply to this organism.
Class: Pathway map

[Valine/isoleucine biosynthesis, pyruvate => valine / 2-oxobutanoate => isoleucine (module M00019, complete in this genome)]
1. Pyruvate => (S)-2-Acetolactate. (S)-2-Acetolactate + CO2 <=> 2 Pyruvate (R00226, EC 2.2.1.6). Catalysed by acetolactate synthase I/II/III large subunit: Mext_4600, Mext_4864; acetolactate synthase I/III small subunit: Mext_4866.
2. (S)-2-Acetolactate <=> 3-Hydroxy-3-methyl-2-oxobutanoic acid (R05071, EC 1.1.1.86). Catalysed by ketol-acid reductoisomerase: Mext_0285.
3. 3-Hydroxy-3-methyl-2-oxobutanoic acid => (R)-2,3-Dihydroxy-3-methylbutanoate. (R)-2,3-Dihydroxy-3-methylbutanoate + NADP+ <=> 3-Hydroxy-3-methyl-2-oxobutanoic acid + NADPH + H+ (R04440, EC 1.1.1.86). Catalysed by ketol-acid reductoisomerase: Mext_0285.
- Alternative to steps 2-3: (S)-2-Acetolactate => (R)-2,3-Dihydroxy-3-methylbutanoate. (R)-2,3-Dihydroxy-3-methylbutanoate + NADP+ <=> (S)-2-Acetolactate + NADPH + H+ (R04439, EC 1.1.1.86). Catalysed by ketol-acid reductoisomerase: Mext_0285.
4. (R)-2,3-Dihydroxy-3-methylbutanoate => 3-Methyl-2-oxobutanoic acid. (R)-2,3-Dihydroxy-3-methylbutanoate <=> 3-Methyl-2-oxobutanoic acid + H2O (R04441, EC 4.2.1.9). Catalysed by dihydroxy-acid dehydratase: Mext_1954, Mext_2675.
5. 3-Methyl-2-oxobutanoic acid <=> L-Valine. L-Valine + 2-Oxoglutarate <=> 3-Methyl-2-oxobutanoic acid + L-Glutamate (R01214, EC 2.6.1.42). Catalysed by branched-chain amino acid aminotransferase: Mext_2587, Mext_3905, Mext_4602.
6. New starting compound: 2-Oxobutanoate => (S)-2-Aceto-2-hydroxybutanoate. Pyruvate + 2-Oxobutanoate <=> (S)-2-Aceto-2-hydroxybutanoate + CO2 (R08648, EC 2.2.1.6). Catalysed by acetolactate synthase I/II/III large subunit: Mext_4600, Mext_4864; acetolactate synthase I/III small subunit: Mext_4866.
7. (S)-2-Aceto-2-hydroxybutanoate <=> (R)-3-Hydroxy-3-methyl-2-oxopentanoate (R05069, EC 1.1.1.86). Catalysed by ketol-acid reductoisomerase: Mext_0285.
8. (R)-3-Hydroxy-3-methyl-2-oxopentanoate => (R)-2,3-Dihydroxy-3-methylpentanoate. (R)-2,3-Dihydroxy-3-methylpentanoate + NADP+ <=> (R)-3-Hydroxy-3-methyl-2-oxopentanoate + NADPH + H+ (R05068, EC 1.1.1.86). Catalysed by ketol-acid reductoisomerase: Mext_0285.
9. (R)-2,3-Dihydroxy-3-methylpentanoate => (S)-3-Methyl-2-oxopentanoic acid. (R)-2,3-Dihydroxy-3-methylpentanoate <=> (S)-3-Methyl-2-oxopentanoic acid + H2O (R05070, EC 4.2.1.9). Catalysed by dihydroxy-acid dehydratase: Mext_1954, Mext_2675.
10. (S)-3-Methyl-2-oxopentanoic acid <=> L-Isoleucine. L-Isoleucine + 2-Oxoglutarate <=> (S)-3-Methyl-2-oxopentanoic acid + L-Glutamate (R02199, EC 2.6.1.42). Catalysed by branched-chain amino acid aminotransferase: Mext_2587, Mext_3905, Mext_4602.

[Citrate cycle, first carbon oxidation, oxaloacetate => 2-oxoglutarate (module M00010, complete in this genome)]
1. Oxaloacetate + Acetyl-CoA => Citrate. Citrate + CoA <=> Acetyl-CoA + H2O + Oxaloacetate (R00351, EC 2.3.3.1). Catalysed by citrate synthase: Mext_4680.
2. Citrate => Isocitrate. Citrate <=> cis-Aconitate + H2O (R01325, EC 4.2.1.3). Catalysed by aconitate hydratase: Mext_2637. Then: Isocitrate <=> cis-Aconitate + H2O (R01900, EC 4.2.1.3). Catalysed by aconitate hydratase: Mext_2637. Alternatively: Citrate <=> Isocitrate (R01324, EC 4.2.1.3). Catalysed by aconitate hydratase: Mext_2637.
3. Isocitrate => 2-Oxoglutarate. Isocitrate + NADP+ <=> Oxalosuccinate + NADPH + H+ (R01899, EC 1.1.1.42). Catalysed by isocitrate dehydrogenase: Mext_3141. Then: Oxalosuccinate <=> 2-Oxoglutarate + CO2 (R00268, EC 1.1.1.42). Catalysed by isocitrate dehydrogenase: Mext_3141. Alternatively: Isocitrate + NADP+ <=> 2-Oxoglutarate + CO2 + NADPH + H+ (R00267, EC 1.1.1.42). Catalysed by isocitrate dehydrogenase: Mext_3141.

[Ornithine biosynthesis, glutamate => ornithine (module M00028, complete in this genome)]
1. L-Glutamate => N-Acetyl-L-glutamate. Acetyl-CoA + L-Glutamate <=> CoA + N-Acetyl-L-glutamate (R00259, EC 2.3.1.1). Catalysed by glutamate N-acetyltransferase / amino-acid N-acetyltransferase: Mext_0314.
2. N-Acetyl-L-glutamate => N-Acetyl-L-glutamate 5-phosphate. ATP + N-Acetyl-L-glutamate <=> ADP + N-Acetyl-L-glutamate 5-phosphate (R02649, EC 2.7.2.8). Catalysed by acetylglutamate kinase: Mext_2342.
3. N-Acetyl-L-glutamate 5-phosphate => N-Acetyl-L-glutamate 5-semialdehyde. N-Acetyl-L-glutamate 5-semialdehyde + Orthophosphate + NADP+ <=> N-Acetyl-L-glutamate 5-phosphate + NADPH + H+ (R03443, EC 1.2.1.38). Catalysed by N-acetyl-gamma-glutamyl-phosphate reductase: Mext_4475.
4. N-Acetyl-L-glutamate 5-semialdehyde => N-Acetylornithine. N-Acetylornithine + 2-Oxoglutarate <=> N-Acetyl-L-glutamate 5-semialdehyde + L-Glutamate (R02283, EC 2.6.1.11). Catalysed by acetylornithine/N-succinyldiaminopimelate aminotransferase: Mext_4075.
5. N-Acetylornithine => L-Ornithine. N-Acetylornithine + H2O <=> Acetate + L-Ornithine (R00669, EC 3.5.1.16). Catalysed by acetylornithine deacetylase: Mext_0369. Alternatively: N-Acetylornithine + L-Glutamate <=> L-Ornithine + N-Acetyl-L-glutamate (R02282, EC 2.3.1.35). Catalysed by glutamate N-acetyltransferase / amino-acid N-acetyltransferase: Mext_0314.

[Leucine biosynthesis, 2-oxoisovalerate => 2-oxoisocaproate (module M00432, complete in this genome)]
1. 3-Methyl-2-oxobutanoic acid + Acetyl-CoA => alpha-Isopropylmalate. alpha-Isopropylmalate + CoA <=> Acetyl-CoA + 3-Methyl-2-oxobutanoic acid + H2O (R01213, EC 2.3.3.13). Catalysed by 2-isopropylmalate synthase: Mext_2674.
2. alpha-Isopropylmalate => (2R,3S)-3-Isopropylmalate. alpha-Isopropylmalate <=> 2-Isopropylmaleate + H2O (R03968, EC 4.2.1.33). Catalysed by 3-isopropylmalate/(R)-2-methylmalate dehydratase large subunit: Mext_4355; 3-isopropylmalate/(R)-2-methylmalate dehydratase small subunit: Mext_0296. Then: (2R,3S)-3-Isopropylmalate <=> 2-Isopropylmaleate + H2O (R04001, EC 4.2.1.33). Catalysed by 3-isopropylmalate/(R)-2-methylmalate dehydratase large subunit: Mext_4355; 3-isopropylmalate/(R)-2-methylmalate dehydratase small subunit: Mext_0296.
3. (2R,3S)-3-Isopropylmalate => 4-Methyl-2-oxopentanoate. (2R,3S)-3-Isopropylmalate + NAD+ <=> (2S)-2-Isopropyl-3-oxosuccinate + NADH + H+ (R04426, EC 1.1.1.85). Catalysed by 3-isopropylmalate dehydrogenase: Mext_2524. Then: 4-Methyl-2-oxopentanoate + CO2 <=> (2S)-2-Isopropyl-3-oxosuccinate (R01652). Non-enzymatic.

[Isoleucine biosynthesis, pyruvate => 2-oxobutanoate (module M00535, partly present)]
1. Pyruvate => (R)-2-Methylmalate. Reaction R07399. No gene is listed for this step.
2. (R)-2-Methylmalate => 2-Methylmaleate. (R)-2-Methylmalate <=> 2-Methylmaleate + H2O (R03896, EC 4.2.1.35). Catalysed by 3-isopropylmalate/(R)-2-methylmalate dehydratase large subunit: Mext_4355; 3-isopropylmalate/(R)-2-methylmalate dehydratase small subunit: Mext_0296.
3. 2-Methylmaleate => D-erythro-3-Methylmalate. 2-Methylmaleate + H2O <=> D-erythro-3-Methylmalate (R03898, EC 4.2.1.35). Catalysed by 3-isopropylmalate/(R)-2-methylmalate dehydratase large subunit: Mext_4355; 3-isopropylmalate/(R)-2-methylmalate dehydratase small subunit: Mext_0296.
4. D-erythro-3-Methylmalate => 2-Oxobutanoate. 2-Oxobutanoate + CO2 + NADH + H+ <=> D-erythro-3-Methylmalate + NAD+ (R00994, EC 1.1.1.85). Catalysed by 3-isopropylmalate dehydrogenase: Mext_2524.

[Further reactions]
- L-Aspartate => 4-Phospho-L-aspartate. ATP + L-Aspartate <=> ADP + 4-Phospho-L-aspartate (R00480, EC 2.7.2.4). Catalysed by aspartate kinase: Mext_0958.
- 4-Phospho-L-aspartate => L-Aspartate 4-semialdehyde. L-Aspartate 4-semialdehyde + Orthophosphate + NADP+ <=> 4-Phospho-L-aspartate + NADPH + H+ (R02291, EC 1.2.1.11). Catalysed by aspartate-semialdehyde dehydrogenase: Mext_2702.
- Links 2-Oxoglutarate + L-Phenylalanine and L-Glutamate + Phenylpyruvate. L-Phenylalanine + 2-Oxoglutarate <=> Phenylpyruvate + L-Glutamate (R00694, EC 2.6.1.1). Catalysed by aspartate aminotransferase: Mext_2070, Mext_2582.
- Links 2-Oxoglutarate + L-Tyrosine and L-Glutamate + 3-(4-Hydroxyphenyl)pyruvate. L-Tyrosine + 2-Oxoglutarate <=> 3-(4-Hydroxyphenyl)pyruvate + L-Glutamate (R00734, EC 2.6.1.1). Catalysed by aspartate aminotransferase: Mext_2070, Mext_2582.
- 2-Oxoglutarate => Succinyl-CoA. 2-Oxoglutarate + CoA + NAD+ <=> Succinyl-CoA + CO2 + NADH + H+ (R08549, EC 1.2.1.105). Catalysed by 2-oxoglutarate dehydrogenase E1 component: Mext_1646; dihydrolipoyl dehydrogenase: Mext_1648, Mext_2790, Mext_4080; 2-oxoglutarate dehydrogenase E2 component (dihydrolipoamide succinyltransferase): Mext_1647.
- 2-Oxoadipate => Glutaryl-CoA. 2-Oxoadipate + CoA + NAD+ <=> Glutaryl-CoA + CO2 + NADH + H+ (R01933, EC 1.2.1.-). Catalysed by dihydrolipoyl dehydrogenase: Mext_1648, Mext_2790, Mext_4080; 2-oxoglutarate dehydrogenase E2 component (dihydrolipoamide succinyltransferase): Mext_1647.
- Pyruvate => Acetyl-CoA. Pyruvate + CoA + NAD+ <=> Acetyl-CoA + CO2 + NADH + H+ (R00209, EC 1.2.1.104). Catalysed by pyruvate dehydrogenase E1 component subunit alpha: Mext_2786; pyruvate dehydrogenase E1 component subunit beta: Mext_2787; dihydrolipoyl dehydrogenase: Mext_1648, Mext_2790, Mext_4080; pyruvate dehydrogenase E2 component (dihydrolipoyllysine-residue acetyltransferase): Mext_2789.
- 3-Methyl-2-oxobutanoic acid => 2-Methylpropanoyl-CoA. 3-Methyl-2-oxobutanoic acid + CoA + NAD+ <=> 2-Methylpropanoyl-CoA + CO2 + NADH + H+ (R01210, EC 1.2.1.25). Catalysed by dihydrolipoyl dehydrogenase: Mext_1648, Mext_2790, Mext_4080.
- 2-Oxobutanoate <=> (S)-2-Aminobutanoate. (S)-2-Aminobutanoate + 2-Oxoglutarate <=> 2-Oxobutanoate + L-Glutamate (R10991, EC 2.6.1.42). Catalysed by branched-chain amino acid aminotransferase: Mext_2587, Mext_3905, Mext_4602.
- (S)-3-Methyl-2-oxopentanoic acid => (S)-2-Methylbutanoyl-CoA. (S)-3-Methyl-2-oxopentanoic acid + CoA + NAD+ <=> (S)-2-Methylbutanoyl-CoA + CO2 + NADH + H+ (R03171, EC 1.2.1.25). Catalysed by dihydrolipoyl dehydrogenase: Mext_1648, Mext_2790, Mext_4080.
- Oxaloacetate <=> L-Aspartate. L-Aspartate + 2-Oxoglutarate <=> Oxaloacetate + L-Glutamate (R00355, EC 2.6.1.1). Catalysed by aspartate aminotransferase: Mext_2070, Mext_2582.
- alpha-Isopropylmalate => (2R,3S)-3-Isopropylmalate. (2R,3S)-3-Isopropylmalate <=> alpha-Isopropylmalate (R10170, EC 4.2.1.33). Catalysed by 3-isopropylmalate/(R)-2-methylmalate dehydratase large subunit: Mext_4355; 3-isopropylmalate/(R)-2-methylmalate dehydratase small subunit: Mext_0296.
- (2R,3S)-3-Isopropylmalate => 4-Methyl-2-oxopentanoate. (2R,3S)-3-Isopropylmalate + NAD+ <=> 4-Methyl-2-oxopentanoate + CO2 + NADH + H+ (R10052, EC 1.1.1.85). Catalysed by 3-isopropylmalate dehydrogenase: Mext_2524.
- 4-Methyl-2-oxopentanoate <=> L-Leucine. L-Leucine + 2-Oxoglutarate <=> 4-Methyl-2-oxopentanoate + L-Glutamate (R01090, EC 2.6.1.42). Catalysed by branched-chain amino acid aminotransferase: Mext_2587, Mext_3905, Mext_4602.
- 4-Methyl-2-oxopentanoate => 3-Methylbutanoyl-CoA. 4-Methyl-2-oxopentanoate + CoA + NAD+ <=> 3-Methylbutanoyl-CoA + CO2 + NADH + H+ (R01651, EC 1.2.1.25). Catalysed by dihydrolipoyl dehydrogenase: Mext_1648, Mext_2790, Mext_4080.
- L-Alanine <=> Pyruvate. L-Alanine + Glyoxylate <=> Pyruvate + Glycine (R00369, EC 2.6.1.44). Catalysed by alanine-glyoxylate transaminase / serine-glyoxylate transaminase / serine-pyruvate transaminase: Mext_1795, Mext_4200.
- 2-(2'-Methylthio)ethylmalic acid <=> 3-(2'-Methylthio)ethylmalic acid (R08620, EC 4.2.1.170). Catalysed by 3-isopropylmalate/(R)-2-methylmalate dehydratase large subunit: Mext_4355.
- Links 2-Oxo-5-methylthiopentanoic acid and Homomethionine. 2-Oxo-5-methylthiopentanoic acid + L-Amino acid <=> Homomethionine + 2-Oxo acid (R08622, EC 2.6.1.-). Catalysed by branched-chain amino acid aminotransferase: Mext_2587, Mext_3905, Mext_4602.
- 2-(3'-Methylthio)propylmalic acid <=> 3-(3'-Methylthio)propylmalic acid (R08624, EC 4.2.1.170). Catalysed by 3-isopropylmalate/(R)-2-methylmalate dehydratase large subunit: Mext_4355.
- Links 2-Oxo-6-methylthiohexanoic acid and Dihomomethionine. 2-Oxo-6-methylthiohexanoic acid + L-Amino acid <=> Dihomomethionine + 2-Oxo acid (R08626, EC 2.6.1.-). Catalysed by branched-chain amino acid aminotransferase: Mext_2587, Mext_3905, Mext_4602.
- 2-(4'-Methylthio)butylmalic acid <=> 3-(4'-Methylthio)butylmalic acid (R08628, EC 4.2.1.170). Catalysed by 3-isopropylmalate/(R)-2-methylmalate dehydratase large subunit: Mext_4355.
- 2-(5'-Methylthio)pentylmalic acid <=> 3-(5'-Methylthio)pentylmalic acid (R08634, EC 4.2.1.170). Catalysed by 3-isopropylmalate/(R)-2-methylmalate dehydratase large subunit: Mext_4355.
- 2-(6'-Methylthio)hexylmalic acid <=> 3-(6'-Methylthio)hexylmalic acid (R08641, EC 4.2.1.170). Catalysed by 3-isopropylmalate/(R)-2-methylmalate dehydratase large subunit: Mext_4355.
- 2-(7'-Methylthio)heptylmalic acid <=> 3-(7'-Methylthio)heptylmalic acid (R08645, EC 4.2.1.170). Catalysed by 3-isopropylmalate/(R)-2-methylmalate dehydratase large subunit: Mext_4355.

[Modules complete in this genome]
- Valine/isoleucine biosynthesis, pyruvate => valine / 2-oxobutanoate => isoleucine (M00019)
- Ornithine biosynthesis, glutamate => ornithine (M00028)
- Citrate cycle, first carbon oxidation, oxaloacetate => 2-oxoglutarate (M00010)
- Citrate cycle, second carbon oxidation, 2-oxoglutarate => oxaloacetate (M00011)
- Leucine biosynthesis, 2-oxoisovalerate => 2-oxoisocaproate (M00432)
- Pyruvate oxidation, pyruvate => acetyl-CoA (M00307)
